Generated by homology with MetaCyc database (JunGeng/Microbiota-D3): (5Z)-dodecenoate biosynthesis I
Organism: Streptococcus anginosus C238
4 reactions and 3 genes.

1. 3-hydroxy cis Delta5-dodecenoyl-[acp] dehydratase, EC 4.2.1.59
   O-[S-(3R)-hydroxy-(5Z)-dodecenoylpantetheine-4'-phosphoryl]-L-serine residue -> O-[S-(2E,5Z-dodecadienoylpantetheine)-4'-phosphoryl]-L-serine residue + H2O  (system)
   Genes: WP_003033788.1

2. (R)3-hydroxydecenoyl-[acp]-[acyl-carrier protein]hydro-lyase (trans-Delta2-decenoyl-[acyl-carrier-protein]-forming);(R)-3-hydroxydecanoyl-[acp] dehydratase;(3R)-3-hydroxydecanoyl-[acyl-carrier protein] dehydratase;3-hydroxydecanoyl-[acp] dehydrase;(3R)-3-hydroxydecanoyl-[acp] dehydratase;3-hydroxydecanoyl-[acyl-carrier-protein] dehydratase, EC 2.3.1.86, 2.3.1.85, 4.2.1.59
   (R)-3-Hydroxydecanoyl-[acyl-carrier protein] -> O-(S-2E-decenoylpantetheine-4'-phosphoryl)-L-serine residue + H2O  (system)
   Genes: WP_003033788.1

3. trans-2-decenoyl-ACP isomerase;(2E)-dec-2-enoyl-[acp] isomerase;trans-2-decenoyl-[acyl-carrier-protein] isomerase;trans-2-decenoyl-[acyl-carrier protein] isomerase, EC 5.3.3.14
   O-(S-2E-decenoylpantetheine-4'-phosphoryl)-L-serine residue <-> Cis-delta-3-decenoyl-ACPs  (system)
   Genes: WP_003033822.1
   Rhea 23571; KEGG R07639

4. (5Z)-3-oxo-dodec-5-enoyl-[acp] synthase;beta-keto-cis-Delta5-dodecenoyl-[acp] synthase, EC 2.3.1.179, 2.3.1.41
   Cis-delta-3-decenoyl-ACPs + Malonyl-acyl-carrierprotein- + H+ -> Acyl carrier protein + CO2 + O-[S-3-oxo-(5Z-dodecenoylpantetheine)-4'-phosphoryl]-L-serine residue  (system)
   Genes: WP_020999462.1
   Evidence: PMID 11566998